Reactions with no subsystem in Escherichia coli 88 1467
Subsystem of AGORA2 Escherichia coli 88 1467, a genome-scale metabolic model of Escherichia coli 88 1467, version 2.01. It holds 39 reactions and 21 genes.

- ADP [cytosol] + 4 proton [periplasm] + hydrogenphosphate [cytosol] → ATP [cytosol] + Water [cytosol] + 3 proton [cytosol]. ATP synthase (four protons for one ATP), periplasmatic, no gene assigned.
- 2 proton [cytosol] + 0.5 O2 [cytosol] + Ubiquinol-8 [cytosol] → Water [cytosol] + 2 proton [periplasm] + Ubiquinone-8 [cytosol]. cytochrome oxidase bd (ubiquinol-8: 2 protons), periplasmatic, no gene assigned.
- Formate [cytosol] + 3 proton [cytosol] + Ubiquinone-8 [cytosol] → Carbon dioxide [cytosol] + 2 proton [periplasm] + Ubiquinol-8 [cytosol]. formate dehydrogenase (quinone-8: 2 protons), periplasmatic, no gene assigned.
- Reduced FMN + Isethionic acid + O2 → FMN + glycolaldehyde + Water + proton + Sulfite in the cytosol. FMNH2-dependent monooxygenase (EC 1.14.14.5), encoded by BD99_RS18990 or WP_000055981.1.
- Reduced FMN + methanesulfonate + O2 → formaldehyde + FMN + Water + proton + Sulfite in the cytosol. FMNH2-dependent monooxygenase (methanesulfonate) (EC 1.14.14.34, 1.14.14.5, 1.14.14.), encoded by BD99_RS18990 or WP_000055981.1.
- ethanesulfonate + Reduced FMN + O2 → Acetaldehyde + FMN + Water + proton + Sulfite in the cytosol. FMNH2-dependent monooxygenase (ethanesulfonate), encoded by BD99_RS18990 or WP_000055981.1.
- butanesulfonate + Reduced FMN + O2 → Butanal + FMN + Water + proton + Sulfite in the cytosol. FMNH2-dependent monooxygenase (butanesulfonate) (EC 1.14.14.5), encoded by BD99_RS18990 or WP_000055981.1.
- Reduced FMN + hexanesulfonate + O2 → FMN + Water + proton + hexanal + Sulfite in the cytosol. FMN-dependent monooxygenase (hexanesulfonate), encoded by WP_000055981.1 or BD99_RS18990.
- Reduced FMN + O2 + sulfoacetate → FMN + glyoxylate + Water + proton + Sulfite in the cytosol. FMNH2-dependent monooxygenase (sulfoacetate), encoded by BD99_RS18990 or WP_000055981.1.
- 2 Fe2+ + proton + Nicotinamide adenine dinucleotide ⇌ 2 Fe3+ + Nicotinamide adenine dinucleotide - reduced in the cytosol. Fe2 NAD oxidoreductase, encoded by BD99_RS19590.
- 0.0030965 10-Formyltetrahydrofolate + 0.0030965 2-Demethylmenaquinone 8 + 0.0030965 5-Methyltetrahydrofolate + 0.0030965 acyl carrier protein + 0.025011 Peptidoglycan polymer (n subunits) + 0.0030965 Adenosylcobalamin + 0.42793 L-alanine + 0.0030965 S-Adenosyl-L-methionine + 0.2467 L-arginine + 0.20083 L-asparagine + 0.20083 L-aspartate + 40.1102 ATP + 0.0030965 calcium(2+) + 0.0030965 Chloride + 0.010648 cardiolipin (tetraoctadecanoyl, n-C18:0) + 0.010648 cardiolipin (14-methyl-hexadecanoyl, anteiso-C17) + 0.010648 cardiolipin (15-methyl-hexadecanoyl, iso-C17) + 0.0030965 Coenzyme A + 0.0030965 Co2+ + 0.025011 core oligosaccharide lipid A + 0.084104 CTP + 0.0030965 Cu2+ + 0.076147 L-cysteine + 0.015892 dATP + 0.016149 dCTP + 0.016149 dGTP + DNA replication + 0.02504 dTDP-L-rhamnose + 0.015892 dTTP + 0.0030965 Flavin adenine dinucleotide oxidized + 0.0030965 Fe2+ + 0.0030965 Fe3+ + 0.21909 L-glutamine + 0.21909 L-glutamate + 0.50987 Glycine + 0.0030965 Reduced glutathione + 0.13541 GTP + 35.5403 Water + 0.079264 L-histidine + 0.2418 L-isoleucine + 0.0030965 potassium + 0.02504 KDO(2)-lipid IV(A) with laurate + 0.37539 L-leucine + 0.28544 L-lysine + 0.1278 L-methionine + 0.0030965 magnesium + 0.0030965 Mn2+ + 0.0030965 Menaquinone 8 + 0.0030965 Nicotinamide adenine dinucleotide + 0.0030965 Nicotinamide adenine dinucleotide phosphate + 0.010648 phosphatidylethanolamine (dioctadecanoyl, n-C18:0) + 0.010648 Phosphatidylethanolamine (14-methyl-hexadecanoyl, anteiso-C17) + 0.010648 Phosphatidylethanolamine (15-methyl-hexadecanoyl, iso-C17) + 0.010648 Phosphatidylglycerol (dioctadecanoyl, n-C18:0) + 0.010648 Phosphatidylglycerol (14-methyl-hexadecanoyl, anteiso-C17) + 0.010648 Phosphatidylglycerol (15-methyl-hexadecanoyl, iso-C17) + 0.15452 L-phenylalanine + 0.0030965 Protoheme + 0.18435 L-proline + Protein biosynthesis + 0.0030965 Putrescine + 0.0030965 Pyridoxal 5-phosphate + 0.0030965 Ubiquinone-8 + 0.0030965 Riboflavin + RNA transcription + 0.17946 L-serine + 0.0030965 Siroheme + 0.0030965 sulfate + 0.0030965 Spermidine + 0.0030965 5,6,7,8-Tetrahydrofolate + 0.0030965 Thiamine diphosphate + 0.21107 L-threonine + 0.047202 L-tryptophan + 0.12068 L-tyrosine + 0.025011 Undecaprenyl diphosphate + 0.090832 UTP + 0.35223 L-valine + 0.0030965 Zinc → 0.025011 Peptidoglycan polymer (n-1 subunits) + 40 ADP + 0.0030965 apoprotein + Produced biomass + 0.0030965 Cobinamide + 0.0030965 5,6-Dimethylbenzimidazole + 40 proton + 39.9969 hydrogenphosphate + 0.4846 Diphosphate in the cytosol. bio1, no gene assigned.
- proton + Nicotinamide adenine dinucleotide - reduced + Riboflavin → Nicotinamide adenine dinucleotide + Reduced riboflavin in the cytosol. flavin reductase (NAD) (EC 1.5.1.36, 1.5.1.41), encoded by BD99_RS21115.
- Reduced ferredoxin + Nicotinamide adenine dinucleotide phosphate → Oxidized ferredoxin + proton + Nicotinamide adenine dinucleotide phosphate - reduced in the cytosol. frdo (EC 1.18.1.2), encoded by WP_001287049.1 or BD99_RS02265 or WP_000796310.1.
- Reduced ferredoxin → Oxidized ferredoxin + Hydrogen in the cytosol. hydrogen:ferredoxin oxidoreductase (EC 1.12.7.2), no gene assigned.
- Hydrogen [cytosol] + 2 proton [cytosol] + Ubiquinone-8 [cytosol] → 2 proton [periplasm] + Ubiquinol-8 [cytosol]. hydrogenase (ubiquinone-8: 2 protons), periplasmatic, no gene assigned.
- Hydrogen [cytosol] + 2 proton [cytosol] + Menaquinone 8 [cytosol] → 2 proton [periplasm] + Menaquinol 8 [cytosol]. Hydrogenase (menaquinone8: 2 protons), periplasmatic, no gene assigned.
- 4 proton [cytosol] + Menaquinol 8 [cytosol] + 0.5 O2 [cytosol] → Water [cytosol] + 4 proton [periplasm] + Menaquinone 8 [cytosol]. Cytochrome oxidase, proton pump (Menaquinol), periplasmatic, no gene assigned.
- proton + Menaquinone 8 + Nicotinamide adenine dinucleotide - reduced → Menaquinol 8 + Nicotinamide adenine dinucleotide in the cytosol. NADH dehydrogenase (menaquinone-8 & 0 protons) (EC 1.6.5.3), encoded by BD99_RS17360 or WP_001301763.1.
- 2 proton [cytosol] + Menaquinol 8 [cytosol] + 0.5 O2 [cytosol] → Water [cytosol] + 2 proton [periplasm] + Menaquinone 8 [cytosol]. cytochrome oxidase bd (menaquinol-8: 2 protons), periplasmatic, no gene assigned.
- Dimethyl sulfoxide + Menaquinol 8 → Dimethyl sulfide + Water + Menaquinone 8 in the cytosol. Dimethyl sulfoxide reductase (Menaquinol 8) (EC 1.8.5.3), encoded by (BD99_RS19185 or BD99_RS09120) and (BD99_RS19180 or BD99_RS09125) and (BD99_RS09130 or BD99_RS19175).
- Dimethyl sulfoxide [periplasm] + Menaquinol 8 [cytosol] → Dimethyl sulfide [periplasm] + Water [periplasm] + Menaquinone 8 [cytosol]. Dimethyl sulfoxide reductase (Menaquinol), periplasmatic, no gene assigned.
- 2 proton [periplasm] + 3 Menaquinol 8 [cytosol] + Nitrite [periplasm] → 2 Water [periplasm] + 3 Menaquinone 8 [cytosol] + Ammonium [periplasm]. Ammonia-forming cytochrome c nitrite reductase, periplasmic (Menaquinol), periplasmatic, no gene assigned.
- 2 proton [cytosol] + Menaquinol 8 [cytosol] + Nitrate [cytosol] → Water [cytosol] + 2 proton [periplasm] + Menaquinone 8 [cytosol] + Nitrite [cytosol]. Nitrate reductase (Menaquinol-8), periplasmatic, no gene assigned.
- 6 Ferricytochrome c + 2 Water + Ammonium ⇌ 6 Ferrocytochrome C + 8 proton + Nitrite in the cytosol. Cytochrome c nitrite reductase (EC 1.7.2.2), encoded by BD99_RS01450.
- Menaquinol 8 [cytosol] + Nitrate [periplasm] → Water [periplasm] + Menaquinone 8 [cytosol] + Nitrite [periplasm]. Respiratory nitrate reductase, periplasmic (Menaquinol), periplasmatic, no gene assigned.
- 2 proton [periplasm] + Nitrite [periplasm] + 3 Ubiquinol-8 [cytosol] → 2 Water [periplasm] + Ammonium [periplasm] + 3 Ubiquinone-8 [cytosol]. Ammonia-forming cytochrome c nitrite reductase, periplasmic (Ubiquinol), periplasmatic, no gene assigned.
- proton + Menaquinol 8 + Trimethylamine N-oxide → Water + Menaquinone 8 + trimethylamine in the cytosol. Trimethylamine N-oxide reductase (menaquinol 8) (EC 1.6.6.9), encoded by (BD99_RS19185 or BD99_RS09120) and (BD99_RS19180 or BD99_RS09125) and (BD99_RS19175 or BD99_RS09130).
- proton [periplasm] + Menaquinol 8 [cytosol] + Trimethylamine N-oxide [periplasm] → Water [periplasm] + Menaquinone 8 [cytosol] + trimethylamine [periplasm]. Trimethylamine N-oxide reductase menaquinol 8 (extracellular) irreversible, periplasmatic, no gene assigned.
- 2-Demethylmenaquinol 8 [cytosol] + proton [periplasm] + Trimethylamine N-oxide [periplasm] ⇌ 2-Demethylmenaquinone 8 [cytosol] + Water [periplasm] + trimethylamine [periplasm]. Trimethylamine N-oxide reductase demethylmenaquinol 8 (extracellular), periplasmatic, no gene assigned.
- 2-Demethylmenaquinone 8 + Hydrogen → 2-Demethylmenaquinol 8 in the cytosol. Hydrogenase (Demethylmenaquinone-8: 2 protons) (EC 1.12.99.6), encoded by (BD99_RS18490 or BD99_RS06920) and (BD99_RS18485 or BD99_RS06935).
- 2-Demethylmenaquinol 8 + Dimethyl sulfoxide → 2-Demethylmenaquinone 8 + Dimethyl sulfide + Water in the cytosol. Dimethyl sulfoxide reductase (Demethylmenaquinol 8) (EC 1.8.5.3), encoded by (BD99_RS19175 or BD99_RS09130) and (BD99_RS19180 or BD99_RS09125) and (BD99_RS09120 or BD99_RS19185).
- 2-Demethylmenaquinone 8 + proton + Nicotinamide adenine dinucleotide - reduced → 2-Demethylmenaquinol 8 + Nicotinamide adenine dinucleotide in the cytosol. NADH dehydrogenase (demethylmenaquinone-8 & 0 protons) (EC 1.6.5.3), encoded by WP_001301763.1 or BD99_RS17360.
- 2-Demethylmenaquinol 8 [cytosol] + Dimethyl sulfoxide [periplasm] → 2-Demethylmenaquinone 8 [cytosol] + Dimethyl sulfide [periplasm] + Water [periplasm]. Dimethyl sulfoxide reductase (2-demethylmenaquinone), periplasmatic, no gene assigned.
- 2-Demethylmenaquinol 8 + proton + Trimethylamine N-oxide → 2-Demethylmenaquinone 8 + Water + trimethylamine in the cytosol. Trimethylamine N-oxide reductase (demethylmenaquinol 8) (EC 1.6.6.9), encoded by (BD99_RS19175 or BD99_RS09130) and (BD99_RS19185 or BD99_RS09120) and (BD99_RS19180 or BD99_RS09125).
- proton + Nicotinamide adenine dinucleotide - reduced + Ubiquinone-8 → Nicotinamide adenine dinucleotide + Ubiquinol-8 in the cytosol. NADH dehydrogenase (ubiquinone-8 ) (EC 1.6.5.3), encoded by WP_001301763.1 or BD99_RS17360.
- 4.5 proton [cytosol] + Nicotinamide adenine dinucleotide - reduced [cytosol] + Ubiquinone-8 [cytosol] → 3.5 proton [periplasm] + Nicotinamide adenine dinucleotide [cytosol] + Ubiquinol-8 [cytosol]. NADH dehydrogenase (ubiquinone-8 & 3.5 protons), periplasmatic, no gene assigned.
- 2 proton [cytosol] + Nitrate [cytosol] + Ubiquinol-8 [cytosol] → Water [cytosol] + 2 proton [periplasm] + Nitrite [cytosol] + Ubiquinone-8 [cytosol]. Nitrate reductase (Ubiquinol-8), periplasmatic, no gene assigned.
- Nitrate [periplasm] + Ubiquinol-8 [cytosol] → Water [periplasm] + Nitrite [periplasm] + Ubiquinone-8 [cytosol]. Respiratory nitrate reductase, periplasmic (Ubiquinol), periplasmatic, no gene assigned.
- Glycerol 3-phosphate + Chinone ⇌ Dihydroxyacetone phosphate + Hydroquinone in the cytosol. sn-glycerol 3-phosphate:quinone oxidoreductase, encoded by WP_000448121.1.